Pathway: Novobiocin biosynthesis - Shewanella sp. H8
KEGG pathway sheh00401
Organism: Shewanella sp. H8 (Prokaryotes > Bacteria > other Gammaproteobacteria > Shewanella)
The steps and any description are KEGG's general ones. This genome's genes are matched to them by orthology.
Class: Metabolism > Biosynthesis of other secondary metabolites

Reactions
  L-Tyrosine <=> 3-(4-Hydroxyphenyl)pyruvate. L-Tyrosine + 2-Oxoglutarate <=> 3-(4-Hydroxyphenyl)pyruvate + L-Glutamate (R00734, EC 2.6.1.1, 2.6.1.57, 2.6.1.9). Catalysed by aspartate aminotransferase: ABIS04_08940; histidinol-phosphate aminotransferase: hisC (ABIS04_08070); aromatic-amino-acid transaminase: ABIS04_09450.
  Prephenate => 3-(4-Hydroxyphenyl)pyruvate. Prephenate + NAD+ <=> 3-(4-Hydroxyphenyl)pyruvate + CO2 + NADH + H+ (R01728, EC 1.3.1.12). Catalysed by chorismate mutase / prephenate dehydrogenase: tyrA (ABIS04_04920).
